Lactobacillus paucivorans strain DSM 22467 (Tjmoutinho/Lactobacillus): Pentose phosphate pathway
Organism: Levilactobacillus paucivorans
14 reactions and 21 genes.
The model file names no subsystems; reactions are grouped by the subsystem or pathway that their identifiers have in BiGG, VMH, KEGG or MetaCyc, so a group may be only a fragment of its pathway.

reaction | equation | compartment | EC | gene rule | PMID
rxn00772_c: ATP:D-ribose 5-phosphotransferase | ATP + D-Ribose <-> ADP + H+ + ribose-5-phosphate | cytosol | 2.7.1.15 | 616990_._3_._peg_._2089 | -
rxn00770_c: ATP:D-ribose-5-phosphate diphosphotransferase | ATP + ribose-5-phosphate <-> AMP + H+ + PRPP | cytosol | 2.7.6.1 | 616990_._3_._peg_._2085 or 616990_._3_._peg_._326 | -
rxn01200_c: Sedoheptulose-7-phosphate:D-glyceraldehyde-3-phosphate glycolaldehyde transferase | Glyceraldehyde3-phosphate + Sedoheptulose7-phosphate <-> ribose-5-phosphate + D-Xylulose5-phosphate | cytosol | 2.2.1.1 | 616990_._3_._peg_._2090 or 616990_._3_._peg_._543 or 616990_._3_._peg_._549 | -
rxn00778_c: D-Ribose 1,5-phosphomutase | Ribose 1-phosphate <-> ribose-5-phosphate | cytosol | 5.4.2.2, 5.4.2.7 | 616990_._3_._peg_._1841 or (616990_._3_._peg_._2033 or 616990_._3_._peg_._639) | -
rxn01116_c: D-Ribulose-5-phosphate 3-epimerase | D-Ribulose5-phosphate <-> D-Xylulose5-phosphate | cytosol | 5.1.3.1 | 616990_._3_._peg_._1044 or 616990_._3_._peg_._535 | -
rxn01187_c: D-Xylulose 5-phosphate D-glyceraldehyde-3-phosphate-lyase (adding phosphate; acetyl-phosphate-forming) | Phosphate + D-Xylulose5-phosphate -> H2O + Glyceraldehyde3-phosphate + Acetylphosphate | cytosol | 4.1.2.22, 4.1.2.9 | 616990_._3_._peg_._829 or 616990_._3_._peg_._926 | -
rxn01333_c: sedoheptulose-7-phosphate:D-glyceraldehyde-3-phosphate glyceronetransferase | Glyceraldehyde3-phosphate + Sedoheptulose7-phosphate <-> D-fructose-6-phosphate + D-Erythrose4-phosphate | cytosol | 2.2.1.2 | 616990_._3_._peg_._422 | -
rxn01123_c: ATP:2-dehydro-3-deoxy-D-gluconate 6-phosphotransferase | ATP + 2-keto-3-deoxygluconate <-> ADP + H+ + 2-Keto-3-deoxy-6-phosphogluconate | cytosol | 2.7.1.178, 2.7.1.45 | 616990_._3_._peg_._1294 or 616990_._3_._peg_._1952 | -
rxn01986_c: 2-Deoxy-D-ribose 1-phosphate 1,5-phosphomutase | deoxyribose-1-phosphate <-> deoxyribose-5-phosphate | cytosol | 5.4.2.7 | 616990_._3_._peg_._1841 | -
rxn01987_c: Deoxyribokinase | ADP + H+ + deoxyribose-5-phosphate <-> ATP + Thyminose | cytosol | 2.7.1.15 | 616990_._3_._peg_._2089 | -
rxn01275_c: ATP:D-Gluconate 6-phosphotransferase | ATP + GLCN <-> ADP + H+ + 6-Phospho-D-gluconate | cytosol | 2.7.1.12 | 616990_._3_._peg_._582 or 616990_._3_._peg_._582 | -
rxn01115_c: 6-Phospho-D-gluconate:NADP+ 2-oxidoreductase (decarboxylating) | NADP + 6-Phospho-D-gluconate -> NADPH + CO2 + D-Ribulose5-phosphate | cytosol | 1.1.1.351, 1.1.1.44 | 616990_._3_._peg_._442 or 616990_._3_._peg_._814 | -
rxn01975_c: beta-D-Glucose-6-phosphate:NADP+ 1-oxoreductase | NADP + beta-D-Glucose 6-phosphate <-> NADPH + H+ + 6-phospho-D-glucono-1-5-lactone | cytosol | 1.1.1.49 | 616990_._3_._peg_._443 | -
rxn01476_c: 6-Phospho-D-glucono-1,5-lactone lactonohydrolase | H2O + 6-phospho-D-glucono-1-5-lactone -> H+ + 6-Phospho-D-gluconate | cytosol | 3.1.1.31 | 616990_._3_._peg_._2001 | -